One subsystem of AGORA2 Helicobacter pylori UM007, a genome-scale metabolic model of Helicobacter pylori UM007, version 2.01: 9 reactions and 7 genes.
Reactions are grouped by the subsystem they have in other AGORA2 strains.

- Acetyl-CoA + Butanoyl-CoA ⇌ 3-Oxohexanoyl-CoA + Coenzyme A in the cytoplasm. acetyl-CoA C-acyltransferase (butanoyl-CoA) (r) (EC 2.3.1.16), encoded by H266_RS0101410 or WP_024115416.1 or H266_RS0101410.
- Acetyl-CoA + Hexanoyl-CoA (n-C6:0CoA) ⇌ 3-Oxooctanoyl-CoA + Coenzyme A in the cytoplasm. acetyl-CoA C-acyltransferase (hexanoyl-CoA) (r) (EC 2.3.1.16), encoded by H266_RS0101410.
- Acetyl-CoA + Octanoyl-CoA (n-C8:0CoA) ⇌ 3-Oxodecanoyl-CoA + Coenzyme A in the cytoplasm. acetyl-CoA C-acyltransferase (octanoyl-CoA) (r) (EC 2.3.1.16), encoded by H266_RS0101410.
- Acetyl-CoA + Decanoyl-CoA (n-C10:0CoA) ⇌ 3-Oxododecanoyl-CoA + Coenzyme A in the cytoplasm. acetyl-CoA C-acyltransferase (decanoyl-CoA) (r) (EC 2.3.1.16), encoded by H266_RS0101410.
- Acetyl-CoA + Dodecanoyl-CoA (n-C12:0CoA) ⇌ 3-Oxotetradecanoyl-CoA + Coenzyme A in the cytoplasm. acetyl-CoA C-acyltransferase (dodecanoyl-CoA) (r) (EC 2.3.1.16), encoded by H266_RS0101410.
- Acetyl-CoA + Tetradecanoyl-CoA (n-C14:0CoA) ⇌ 3-oxopalmitoyl-CoA(4-) + Coenzyme A in the cytoplasm. acetyl-CoA C-acyltransferase (tetradecanoyl-CoA) (r) (EC 2.3.1.16), encoded by H266_RS0101410.
- Water + O-Acylcarnitine ⇌ R total + L-Carnitine + proton in the cytoplasm. O-Acylcarnitine acylhydrolase, encoded by WP_024116195.1.
- acyl carrier protein + Acetyl-CoA ⇌ Acetyl-ACP + Coenzyme A in the cytoplasm. Acetyl Coenzyme A Acp Transacylase (EC 2.3.1.38), encoded by H266_RS0101215 and H266_RS0107635.
- O2 + Palmitoyl-CoA (n-C16:0CoA) + All-trans-Retinol → Retinyl Palmitate + Coenzyme A + Water in the cytoplasm. Palmitoyl-CoA:retinol O-acyltransferase, encoded by WP_024115998.1 or H266_RS0105735.

Genes: H266_RS0101410, WP_024115416.1, WP_024116195.1, H266_RS0101215, H266_RS0107635, WP_024115998.1, H266_RS0105735

Subsystem: Fatty acid oxidation